Pentose and glucuronate interconversions in Shigella flexneri serotype 5b (strain 8401)
Subsystem of Path2Models BMID000000140721, a genome-scale metabolic model of Shigella flexneri serotype 5b (strain 8401). It holds 26 reactions and 42 genes.
The model assigns no subsystems; reactions are grouped by the KEGG pathway of their KEGG reaction, so a group may be only a fragment of its pathway. Arrows are two-way because the pipeline did not curate directions.

- D-xylulose 5-phosphate(2-) <=> D-ribulose 5-phosphate(2-) in the intracellular. D-Ribulose-5-phosphate 3-epimerase (EC 5.1.3.1), encoded by SFV_3391 or MetaCyc_GHZM_3387_MONOMER. KEGG R01529.
- H(+) + D-ribulose 5-phosphate(2-) + ADP <=> ATP + D-Ribulose in the intracellular. ATP:D-ribulose 5-phosphotransferase (EC 2.7.1.16, 2.7.1.47), encoded by SFV_0055. KEGG R01526.
- H(+) + 3-dehydro-L-gulonate 6-phosphate <=> L-xylulose 5-phosphate(2-) + CO(2) in the intracellular. 3-dehydro-L-gulonate-6-phosphate carboxy-lyase (EC 4.1.1.85), encoded by SFV_3958 or SFV_4352 or MetaCyc_GHZM_3954_MONOMER or MetaCyc_GHZM_4348_MONOMER. KEGG R07125.
- L-xylulose 5-phosphate(2-) <=> L-ribulose 5-phosphate(2-) in the intracellular. L-ribulose-5-phosphate 3-epimerase (EC 5.-.-.-, 5.1.3.1, 5.1.3.22), encoded by SFV_3957 or SFV_4353 or MetaCyc_GHZM_3953_MONOMER or MetaCyc_GHZM_4349_MONOMER. KEGG R03244.
- H(+) + ADP + L-ribulose 5-phosphate(2-) <=> L-Ribulose + ATP in the intracellular. ATP:L-ribulose 5-phosphotransferase (EC 2.7.1.16), encoded by SFV_0055. KEGG R02439.
- L-arabinopyranose <=> L-Ribulose in the intracellular. L-Arabinose aldose-ketose-isomerase (EC 5.3.1.4), encoded by SFV_0054. KEGG R01761.
- D-xylulose 5-phosphate(2-) <=> L-ribulose 5-phosphate(2-) in the intracellular. L-ribulose-5-phosphate 4-epimerase (EC 5.1.3.4), encoded by SFV_0053 or SFV_3956 or SFV_4354 or MetaCyc_GHZM_53_MONOMER or MetaCyc_GHZM_3952_MONOMER or MetaCyc_GHZM_4350_MONOMER. KEGG R05850.
- H(+) + L-xylulose 5-phosphate(2-) + ADP <=> ATP + L-Xylulose in the intracellular. ATP:L-xylulose 5-phosphotransferase (EC 2.7.1.53), encoded by SFV_3959. KEGG R01901.
- ATP + L-Xylulose <=> ADP + L-Xylulose 1-phosphate in the intracellular. ATP:L-xylulose 1-phosphotransferase (EC 2.7.1.5), encoded by SFV_3591. KEGG R01902.
- H(+) + glycolaldehyde + glycerone phosphate <=> L-Xylulose 1-phosphate in the intracellular. L-xylulose 1-phosphate glycolaldehyde-lyase (glycerone-phosphate-forming) (EC 4.1.2.19), encoded by SFV_3593. KEGG R01785.
- H(+) + 3-dehydro-L-gulonate 6-phosphate + ADP <=> ATP + 3-dehydro-L-gulonate in the intracellular. ATP:3-dehydro-L-gulonate 6-phosphotransferase (EC 2.7.1.53), encoded by SFV_3959. KEGG R07127.
- H(+) + NADH(2-) + 2,3-diketogulonate <=> 3-dehydro-L-gulonate + NAD(+) in the intracellular. 3-Dehydro-L-gulonate:NAD+ 2-oxidoreductase (EC 1.1.1.130), encoded by SFV_3965. KEGG R02637.
- H(+) + NADPH + 2,3-diketogulonate <=> NADP(+) + 3-dehydro-L-gulonate in the intracellular. 3-Dehydro-L-gulonate:NADP+ 2-oxidoreductase (EC 1.1.1.130), encoded by SFV_3965 or MetaCyc_GHZM_3961_MONOMER. KEGG R02639.
- H(+) + L-arabinopyranose + NADPH <=> NADP(+) + L-arabinitol in the intracellular. L-Arabitol:NADP+ 1-oxidoreductase (EC 1.1.1.21), encoded by MetaCyc_GHZM_1432_MONOMER. KEGG R01759.
- H(+) + NADH(2-) + D-fructuronate <=> D-mannonate + NAD(+) in the intracellular. D-Mannonate:NAD+ 5-oxidoreductase (EC 1.1.1.57), encoded by SFV_4203. KEGG R02454.
- H2O + 2-dehydro-3-deoxy-D-gluconate <=> D-mannonate in the intracellular. D-mannonate hydro-lyase (EC 4.2.1.8), encoded by SFV_4204 or MetaCyc_GHZM_3128_MONOMER or MetaCyc_GHZM_4200_MONOMER. KEGG R05606.
- H(+) + NADH(2-) + D-Tagaturonate <=> D-altronate + NAD(+) in the intracellular. D-Altronate:NAD+ 3-oxidoreductase (EC 1.1.1.57, 1.1.1.58), encoded by SFV_1580. KEGG R02555.
- H2O + 2-dehydro-3-deoxy-D-gluconate <=> D-altronate in the intracellular. D-altronate hydro-lyase (2-dehydro-3-deoxy-D-gluconate-forming) (EC 4.2.1.7), encoded by SFV_3132 or MetaCyc_GHZM_3128_MONOMER. KEGG R01540.
- H(+) + NADH(2-) + 3-deoxy-D-glycero-hexo-2,5-diulosonate <=> 2-dehydro-3-deoxy-D-gluconate + NAD(+) in the intracellular. 2-Dehydro-3-deoxy-D-gluconate:NAD+ 5-oxidoreductase (EC 1.1.1.125, 1.1.1.127), encoded by SFV_2920 or MetaCyc_GHZM_2916_MONOMER. KEGG R01542.
- acceptor beta-D-glucuronoside + H2O <=> D-glucopyranuronate + a primary alcohol in the intracellular. beta-D-glucuronoside glucuronosohydrolase (EC 3.2.1.31), encoded by SFV_1633. KEGG R01478.
- D-glucopyranuronate <=> D-fructuronate in the intracellular. D-glucuronate aldose-ketose-isomerase (EC 5.3.1.12), encoded by SFV_3133. KEGG R01482.
- H(+) + D-xylulose 5-phosphate(2-) + ADP <=> ATP + D-Xylulose in the intracellular. ATP:D-xylulose 5-phosphotransferase (EC 2.7.1.17), encoded by SFV_3976. KEGG R01639.
- H(+) + diphosphate(3-) + UDP-D-glucose(2-) <=> H(+) + UTP (3-) + alpha-D-glucose 1-phosphate(2-) in the intracellular. UTP:alpha-D-glucose-1-phosphate uridylyltransferase (EC 2.7.7.9), encoded by SFV_1249 or SFV_2099 or MetaCyc_GHZM_1248_MONOMER or MetaCyc_GHZM_2095_MONOMER. KEGG R00289.
- D-Tagaturonate <=> alpha-D-galacturonate in the intracellular. D-Galacturonate aldose-ketose-isomerase (EC 5.3.1.12), encoded by SFV_3133. KEGG R01983.
- H2O + a pectin <=> methanol + Pectate in the intracellular. Pectin pectylhydrolase (EC 3.1.1.11), encoded by SFV_0755. KEGG R02362, R06250.
- 5-dehydro-4-deoxy-D-glucuronate <=> 3-deoxy-D-glycero-hexo-2,5-diulosonate in the intracellular. 5-Dehydro-4-deoxy-D-glucuronate ketol-isomerase (EC 5.3.1.17), encoded by SFV_2921 or MetaCyc_GHZM_2917_MONOMER. KEGG R04383.

Genes: SFV_3391, MetaCyc_GHZM_3387_MONOMER, SFV_3958, SFV_4352, MetaCyc_GHZM_3954_MONOMER, MetaCyc_GHZM_4348_MONOMER, SFV_3959, SFV_1633, SFV_0054, SFV_0055, SFV_0053, SFV_3956, SFV_4354, MetaCyc_GHZM_53_MONOMER, MetaCyc_GHZM_3952_MONOMER, MetaCyc_GHZM_4350_MONOMER, SFV_3957, SFV_4353, MetaCyc_GHZM_3953_MONOMER, MetaCyc_GHZM_4349_MONOMER, SFV_3976, SFV_1249, SFV_2099, MetaCyc_GHZM_1248_MONOMER, MetaCyc_GHZM_2095_MONOMER, SFV_3133, SFV_4203, SFV_4204, MetaCyc_GHZM_3128_MONOMER, MetaCyc_GHZM_4200_MONOMER, SFV_3132, SFV_1580, SFV_3965, MetaCyc_GHZM_3961_MONOMER, SFV_0755, SFV_2921, MetaCyc_GHZM_2917_MONOMER, SFV_2920, MetaCyc_GHZM_2916_MONOMER, SFV_3591, SFV_3593, MetaCyc_GHZM_1432_MONOMER